Transport in Homo sapiens (part 60 of 102)
Subsystem of EC_HMR_wBiomass (SysBioChalmers/EnzymeConstrained_humanModels), a genome-scale metabolic model of Homo sapiens. It holds 22879 reactions.
The model file names no subsystems; reactions are grouped by the subsystem or pathway that their identifiers have in BiGG, VMH, KEGG or MetaCyc, so a group may be only a fragment of its pathway.

13595. (No5) (HMR_1659No5)
   pmet_HMR_1659 [cytosol] + 2.80584e-05 prot_Q6P2M8 [peroxisome] → ADP [cytosol] + choloyl-CoA [peroxisome] + Pi [cytosol]

13596. (No6) (HMR_1659No6)
   1.07666e-06 prot_Q99956 [peroxisome] + pmet_HMR_1659 [cytosol] → ADP [cytosol] + choloyl-CoA [peroxisome] + Pi [cytosol]

13597. (No7) (HMR_1659No7)
   pmet_HMR_1659 [cytosol] + 2.80584e-05 prot_P51571 [peroxisome] → ADP [cytosol] + choloyl-CoA [peroxisome] + Pi [cytosol]

13598. (No8) (HMR_1659No8)
   pmet_HMR_1659 [cytosol] + 2.80584e-05 prot_Q9UPE1 [peroxisome] → ADP [cytosol] + choloyl-CoA [peroxisome] + Pi [cytosol]

13599. (No9) (HMR_1659No9)
   pmet_HMR_1659 [cytosol] + 2.80584e-05 prot_P51572 [peroxisome] → ADP [cytosol] + choloyl-CoA [peroxisome] + Pi [cytosol]

13600. (No10) (HMR_1659No10)
   pmet_HMR_1659 [cytosol] + 2.80584e-05 prot_Q9ULL4 [peroxisome] → ADP [cytosol] + choloyl-CoA [peroxisome] + Pi [cytosol]

13601. (No11) (HMR_1659No11)
   pmet_HMR_1659 [cytosol] + 2.80584e-05 prot_P32004 [peroxisome] → ADP [cytosol] + choloyl-CoA [peroxisome] + Pi [cytosol]

13602. (No1) (HMR_1660No1)
   choloyl-CoA [cytosol] + H2O [cytosol] + 0.01258 prot_O14734 [peroxisome] → cholate [cytosol] + CoA [cytosol]

13603. (No1) (HMR_1830No1)
   cholate [cytosol] + H2O [cytosol] + NADP+ [cytosol] + 0.00231481 prot_P22680 [peroxisome] → 3alpha,12alpha-dihydroxy-5beta-cholanate [cytosol] + H+ [cytosol] + NADPH [cytosol] + O2 [cytosol]

13604. (No1) (HMR_1665No1)
   0.000541126 prot_Q9Y2P5 [peroxisome] + pmet_HMR_1665 [peroxisome] → cholate [cytosol]

13605. (No2) (HMR_1665No2)
   4.59137e-06 prot_O14975 [peroxisome] + pmet_HMR_1665 [peroxisome] → cholate [cytosol]

13606. (No1) (HMR_1666No1)
   0.000541126 prot_Q9Y2P5 [peroxisome] + pmet_HMR_1666 [mitochondria] → cholate [cytosol]

13607. (No2) (HMR_1666No2)
   4.59137e-06 prot_O14975 [peroxisome] + pmet_HMR_1666 [mitochondria] → cholate [cytosol]

13608. (No1) (HMR_1673No1)
   7alpha-hydroxycholest-4-en-3-one [cytosol] + H+ [cytosol] + NADPH [cytosol] + 1.44676e-05 prot_P51857 [peroxisome] → 7alpha-hydroxy-5beta-cholestan-3-one [cytosol] + NADP+ [cytosol]

13609. (No1) (HMR_1678No1)
   7alpha-hydroxy-5beta-cholestan-3-one [cytosol] + H+ [cytosol] + NADH [cytosol] + 0.0251915 prot_P17516 [peroxisome] → 5beta-cholestane-3alpha,7alpha-diol [cytosol] + NAD+ [cytosol]

13610. (No1) (HMR_1681No1)
   5beta-cholestane-3alpha,7alpha-diol [cytosol] + H+ [cytosol] + NADPH [cytosol] + O2 [cytosol] + 0.00128008 prot_Q02318 [peroxisome] → 5beta-cholestane-3alpha,7alpha,26-triol [cytosol] + H2O [cytosol] + NADP+ [cytosol]

13611. (No1) (HMR_1676No1)
   0.000661376 prot_P52895 [peroxisome] + pmet_HMR_1676 [cytosol] → 5beta-cholestane-3alpha,7alpha-diol [cytosol] + NADP+ [cytosol]

13612. (No2) (HMR_1676No2)
   0.000474834 prot_Q04828 [peroxisome] + pmet_HMR_1676 [cytosol] → 5beta-cholestane-3alpha,7alpha-diol [cytosol] + NADP+ [cytosol]

13613. (No3) (HMR_1676No3)
   0.000474834 prot_P42330 [peroxisome] + pmet_HMR_1676 [cytosol] → 5beta-cholestane-3alpha,7alpha-diol [cytosol] + NADP+ [cytosol]

13614. (No4) (HMR_1676No4)
   0.0251915 prot_P17516 [peroxisome] + pmet_HMR_1676 [cytosol] → 5beta-cholestane-3alpha,7alpha-diol [cytosol] + NADP+ [cytosol]

13615. (No1) (HMR_1682No1)
   5beta-cholestane-3alpha,7alpha-diol [mitochondria] + H+ [mitochondria] + NADPH [mitochondria] + O2 [mitochondria] + 0.00128008 prot_Q02318 [peroxisome] → 5beta-cholestane-3alpha,7alpha,26-triol [mitochondria] + H2O [mitochondria] + NADP+ [mitochondria]

13616. (No1) (HMR_1685No1)
   5beta-cholestane-3alpha,7alpha,26-triol [mitochondria] + NADP+ [mitochondria] + 0.00380518 prot_Q02318 [peroxisome] → 3alpha,7alpha-dihydroxy-5beta-cholestan-26-al [mitochondria] + H+ [mitochondria] + NADPH [mitochondria]

13617. (No1) (HMR_1693No1)
   3alpha,7alpha-dihydroxy-5beta-cholestan-26-al [mitochondria] + H+ [mitochondria] + NADPH [mitochondria] + O2 [mitochondria] + 0.00380518 prot_Q02318 [peroxisome] → 3alpha,7alpha-dihydroxy-5beta-cholestanate [mitochondria] + H2O [mitochondria] + NADP+ [mitochondria]

13618. (No1) (HMR_1684No1)
   0.00406108 prot_Q8IWW8 [peroxisome] + pmet_HMR_1684 [cytosol] → 5beta-cholestane-3alpha,7alpha,26-triol [cytosol] + NAD+ [cytosol]

13619. (No2) (HMR_1684No2)
   7.30994e-05 prot_P28332 [peroxisome] + pmet_HMR_1684 [cytosol] → 5beta-cholestane-3alpha,7alpha,26-triol [cytosol] + NAD+ [cytosol]

13620. (No3) (HMR_1684No3)
   7.30994e-05 prot_P07327 [peroxisome] + pmet_HMR_1684 [cytosol] → 5beta-cholestane-3alpha,7alpha,26-triol [cytosol] + NAD+ [cytosol]

13621. (No4) (HMR_1684No4)
   7.30994e-05 prot_P40394 [peroxisome] + pmet_HMR_1684 [cytosol] → 5beta-cholestane-3alpha,7alpha,26-triol [cytosol] + NAD+ [cytosol]

13622. (No5) (HMR_1684No5)
   7.30994e-05 prot_P00325 [peroxisome] + pmet_HMR_1684 [cytosol] → 5beta-cholestane-3alpha,7alpha,26-triol [cytosol] + NAD+ [cytosol]

13623. (No6) (HMR_1684No6)
   8.05153e-06 prot_P11766 [peroxisome] + pmet_HMR_1684 [cytosol] → 5beta-cholestane-3alpha,7alpha,26-triol [cytosol] + NAD+ [cytosol]

13624. (No7) (HMR_1684No7)
   7.30994e-05 prot_P08319 [peroxisome] + pmet_HMR_1684 [cytosol] → 5beta-cholestane-3alpha,7alpha,26-triol [cytosol] + NAD+ [cytosol]

13625. (No8) (HMR_1684No8)
   7.30994e-05 prot_P00326 [peroxisome] + pmet_HMR_1684 [cytosol] → 5beta-cholestane-3alpha,7alpha,26-triol [cytosol] + NAD+ [cytosol]

13626. (No1) (HMR_1687No1)
   5beta-cholestane-3alpha,7alpha-diol [mitochondria] + H+ [mitochondria] + NADPH [mitochondria] + O2 [mitochondria] + 0.00128008 prot_Q02318 [peroxisome] → 5beta-cholestane-3alpha,7alpha,27-triol [mitochondria] + H2O [mitochondria] + NADP+ [mitochondria]

13627. (No1) (HMR_1689No1)
   5beta-cholestane-3alpha,7alpha,27-triol [mitochondria] + NAD+ [mitochondria] + 0.00380518 prot_Q02318 [peroxisome] → 3alpha,7alpha-dihydroxy-5beta-cholestan-27-al [mitochondria] + H+ [mitochondria] + NADH [mitochondria]

13628. (No1) (HMR_1691No1)
   3alpha,7alpha-dihydroxy-5beta-cholestan-27-al [mitochondria] + H2O [mitochondria] + NADP+ [mitochondria] + 0.00380518 prot_Q02318 [peroxisome] → 3alpha,7alpha-dihydroxy-5beta-cholestanate [mitochondria] + H+ [mitochondria] + NADPH [mitochondria]

13629. (No1) (HMR_1692No1)
   7.93651e-05 prot_P51648 [peroxisome] + pmet_HMR_1692 [cytosol] → 3alpha,7alpha-dihydroxy-5beta-cholestanate [cytosol] + H+ [cytosol] + NADH [cytosol]

13630. (No2) (HMR_1692No2)
   7.93651e-05 prot_P05091 [peroxisome] + pmet_HMR_1692 [cytosol] → 3alpha,7alpha-dihydroxy-5beta-cholestanate [cytosol] + H+ [cytosol] + NADH [cytosol]

13631. (No3) (HMR_1692No3)
   7.93651e-05 prot_P30837 [peroxisome] + pmet_HMR_1692 [cytosol] → 3alpha,7alpha-dihydroxy-5beta-cholestanate [cytosol] + H+ [cytosol] + NADH [cytosol]

13632. (No4) (HMR_1692No4)
   3.6075e-05 prot_P49189 [peroxisome] + pmet_HMR_1692 [cytosol] → 3alpha,7alpha-dihydroxy-5beta-cholestanate [cytosol] + H+ [cytosol] + NADH [cytosol]

13633. (No5) (HMR_1692No5)
   1.06428e-06 prot_P49419 [peroxisome] + pmet_HMR_1692 [cytosol] → 3alpha,7alpha-dihydroxy-5beta-cholestanate [cytosol] + H+ [cytosol] + NADH [cytosol]

13634. (No1) (HMR_1694No1)
   1.87688e-05 prot_P09110 [peroxisome] + pmet_HMR_1694 [cytosol] → 3alpha,7alpha-dihydroxy-5beta-cholestanate [mitochondria]

13635. (No2) (HMR_1694No2)
   1.87688e-05 prot_P55084 [peroxisome] + pmet_HMR_1694 [cytosol] → 3alpha,7alpha-dihydroxy-5beta-cholestanate [mitochondria]

13636. (No3) (HMR_1694No3)
   1.87688e-05 prot_Q9ULV0 [peroxisome] + pmet_HMR_1694 [cytosol] → 3alpha,7alpha-dihydroxy-5beta-cholestanate [mitochondria]

13637. (No4) (HMR_1694No4)
   1.87688e-05 prot_P42765 [peroxisome] + pmet_HMR_1694 [cytosol] → 3alpha,7alpha-dihydroxy-5beta-cholestanate [mitochondria]

13638. (No1) (HMR_1697No1)
   0.000541126 prot_Q9Y2P5 [peroxisome] + pmet_HMR_1697 [cytosol] → 25(R)DHCA-CoA [cytosol] + AMP [cytosol] + PPi [cytosol]

13639. (No2) (HMR_1697No2)
   4.59137e-06 prot_O14975 [peroxisome] + pmet_HMR_1697 [cytosol] → 25(R)DHCA-CoA [cytosol] + AMP [cytosol] + PPi [cytosol]

13640. (No1) (HMR_1699No1)
   0.000541126 prot_Q9Y2P5 [peroxisome] + pmet_HMR_1699 [endoplasmic reticulum] → 25(R)DHCA-CoA [endoplasmic reticulum] + AMP [endoplasmic reticulum] + PPi [endoplasmic reticulum]

13641. (No2) (HMR_1699No2)
   4.59137e-06 prot_O14975 [peroxisome] + pmet_HMR_1699 [endoplasmic reticulum] → 25(R)DHCA-CoA [endoplasmic reticulum] + AMP [endoplasmic reticulum] + PPi [endoplasmic reticulum]

13642. (No1) (HMR_1718No1)
   1.41004e-05 prot_O00154 [peroxisome] + pmet_HMR_1718 [cytosol] → chenodiol [cytosol] + CoA [cytosol]

13643. (No2) (HMR_1718No2)
   1.41004e-05 prot_P49753 [peroxisome] + pmet_HMR_1718 [cytosol] → chenodiol [cytosol] + CoA [cytosol]

13644. (No3) (HMR_1718No3)
   1.41004e-05 prot_Q14032 [peroxisome] + pmet_HMR_1718 [cytosol] → chenodiol [cytosol] + CoA [cytosol]

13645. (No4) (HMR_1718No4)
   1.41004e-05 prot_Q8N9L9 [peroxisome] + pmet_HMR_1718 [cytosol] → chenodiol [cytosol] + CoA [cytosol]

13646. (No5) (HMR_1718No5)
   1.41004e-05 prot_Q86TX2 [peroxisome] + pmet_HMR_1718 [cytosol] → chenodiol [cytosol] + CoA [cytosol]

13647. (No6) (HMR_1718No6)
   1.59642e-07 prot_Q3I5F7 [peroxisome] + pmet_HMR_1718 [cytosol] → chenodiol [cytosol] + CoA [cytosol]

13648. (No1) (HMR_1726No1)
   0.000541126 prot_Q9Y2P5 [peroxisome] + pmet_HMR_1726 [cytosol] → ATP [cytosol] + chenodiol [cytosol] + CoA [cytosol]

13649. (No2) (HMR_1726No2)
   4.59137e-06 prot_O14975 [peroxisome] + pmet_HMR_1726 [cytosol] → ATP [cytosol] + chenodiol [cytosol] + CoA [cytosol]

13650. (No1) (HMR_1727No1)
   0.000541126 prot_Q9Y2P5 [peroxisome] + pmet_HMR_1727 [endoplasmic reticulum] → ATP [endoplasmic reticulum] + chenodiol [endoplasmic reticulum] + CoA [endoplasmic reticulum]

13651. (No2) (HMR_1727No2)
   4.59137e-06 prot_O14975 [peroxisome] + pmet_HMR_1727 [endoplasmic reticulum] → ATP [endoplasmic reticulum] + chenodiol [endoplasmic reticulum] + CoA [endoplasmic reticulum]

13652. (No1) (HMR_1746No1)
   5beta-cholestan-3alpha,7alpha,12alpha,24(S)-tetrol [mitochondria] + H+ [mitochondria] + NADPH [mitochondria] + O2 [mitochondria] + 0.00380518 prot_Q02318 [peroxisome] → 5beta-cholestan-3alpha,7alpha,12alpha,24(S),27-pentol [mitochondria] + H2O [mitochondria] + NADP+ [mitochondria]

13653. (No1) (HMR_1748No1)
   5beta-cholestan-3alpha,7alpha,12alpha,24(S),27-pentol [mitochondria] + NADPH [mitochondria] + O2 [mitochondria] + 0.00380518 prot_Q02318 [peroxisome] → 3alpha,7alpha,12alpha,24(S)-tetrahydroxy-5beta-cholestan-27-al [mitochondria] + H+ [mitochondria] + H2O [mitochondria] + NADP+ [mitochondria]

13654. (No1) (HMR_1750No1)
   3alpha,7alpha,12alpha,24(S)-tetrahydroxy-5beta-cholestan-27-al [mitochondria] + 3 H+ [mitochondria] + NADPH [mitochondria] + O2 [mitochondria] + 0.00380518 prot_Q02318 [peroxisome] → H2O [mitochondria] + NADP+ [mitochondria] + tetraHCA [mitochondria]

13655. (No1) (HMR_1747No1)
   5beta-cholestan-3alpha,7alpha,24(S)-triol [mitochondria] + H+ [mitochondria] + NADPH [mitochondria] + O2 [mitochondria] + 0.00380518 prot_Q02318 [peroxisome] → 5beta-cholestan-3alpha,7alpha,24(S),27-tetrol [mitochondria] + H2O [mitochondria] + NADP+ [mitochondria]

13656. (No1) (HMR_1749No1)
   5beta-cholestan-3alpha,7alpha,24(S),27-tetrol [mitochondria] + NADPH [mitochondria] + O2 [mitochondria] + 0.00380518 prot_Q02318 [peroxisome] → 3alpha,7alpha,24(S)-trihydroxy-5beta-cholestan-27-al [mitochondria] + H+ [mitochondria] + H2O [mitochondria] + NADP+ [mitochondria]

13657. (No1) (HMR_1751No1)
   3alpha,7alpha,24(S)-trihydroxy-5beta-cholestan-27-al [mitochondria] + H+ [mitochondria] + NADPH [mitochondria] + O2 [mitochondria] + 0.00380518 prot_Q02318 [peroxisome] → 3,7,24THCA [mitochondria] + H2O [mitochondria] + NADP+ [mitochondria]

13658. (No1) (HMR_1754No1)
   0.000541126 prot_Q9Y2P5 [peroxisome] + pmet_HMR_1754 [cytosol] → 25(R)TetraHCA-CoA [cytosol] + AMP [cytosol] + H2O [cytosol] + PPi [cytosol]

13659. (No2) (HMR_1754No2)
   4.59137e-06 prot_O14975 [peroxisome] + pmet_HMR_1754 [cytosol] → 25(R)TetraHCA-CoA [cytosol] + AMP [cytosol] + H2O [cytosol] + PPi [cytosol]

13660. (No1) (HMR_1756No1)
   0.000541126 prot_Q9Y2P5 [peroxisome] + pmet_HMR_1756 [cytosol] → 3,7,24THCA-CoA [cytosol] + AMP [cytosol] + H2O [cytosol] + PPi [cytosol]

13661. (No2) (HMR_1756No2)
   4.59137e-06 prot_O14975 [peroxisome] + pmet_HMR_1756 [cytosol] → 3,7,24THCA-CoA [cytosol] + AMP [cytosol] + H2O [cytosol] + PPi [cytosol]

13662. (No1) (HMR_1762No1)
   cholesterol [mitochondria] + H+ [mitochondria] + NADPH [mitochondria] + O2 [mitochondria] + 0.0237417 prot_Q02318 [peroxisome] → 27-hydroxycholesterol [mitochondria] + H2O [mitochondria] + NADP+ [mitochondria]

13663. (No1) (HMR_1765No1)
   27-hydroxycholesterol [cytosol] + H+ [cytosol] + NADPH [cytosol] + O2 [cytosol] + 0.00841751 prot_O75881 [peroxisome] → cholest-5-ene-3beta,7alpha,27-triol [cytosol] + H2O [cytosol] + NADP+ [cytosol]

13664. (No1) (HMR_1766No1)
   cholest-5-ene-3beta,7alpha,27-triol [cytosol] + NAD+ [cytosol] + 0.000972668 prot_Q9H2F3 [peroxisome] → 4-cholesten-7alpha,27-diol-3-one [cytosol] + H+ [cytosol] + NADH [cytosol]

13665. (No1) (HMR_1767No1)
   4-cholesten-7alpha,27-diol-3-one [cytosol] + H+ [cytosol] + NADPH [cytosol] + O2 [cytosol] + 0.000462218 prot_Q9UNU6 [peroxisome] → 4-cholesten-7alpha,12alpha,27-triol-3-one [cytosol] + H2O [cytosol] + NADP+ [cytosol]

13666. (No1) (HMR_1768No1)
   4-cholesten-7alpha,12alpha,27-triol-3-one [cytosol] + H+ [cytosol] + NADPH [cytosol] + 1.44676e-05 prot_P51857 [peroxisome] → 5beta-cholestan-7alpha,12alpha,27-triol-3-one [cytosol] + NADP+ [cytosol]

13667. (No1) (HMR_1770No1)
   5beta-cholestan-7alpha,12alpha,27-triol-3-one [cytosol] + H+ [cytosol] + NADPH [cytosol] + 0.0251915 prot_P17516 [peroxisome] → 5beta-cholestane-3alpha,7alpha,12alpha,26-tetrol [cytosol] + NADP+ [cytosol]

13668. (No1) (HMR_1769No1)
   4-cholesten-7alpha,27-diol-3-one [cytosol] + H+ [cytosol] + NADPH [cytosol] + 1.44676e-05 prot_P51857 [peroxisome] → 5beta-cholestan-7alpha,27-diol-3-one [cytosol] + NADP+ [cytosol]

13669. (No1) (HMR_1771No1)
   5beta-cholestan-7alpha,27-diol-3-one [cytosol] + H+ [cytosol] + NADPH [cytosol] + 0.0251915 prot_P17516 [peroxisome] → 5beta-cholestane-3alpha,7alpha,26-triol [cytosol] + NADP+ [cytosol]

13670. (No1) (HMR_1783No1)
   5.68053e-08 prot_P14060 [peroxisome] + pmet_HMR_1783 [endoplasmic reticulum] → 7alpha-hydroxycholest-4-en-3-one [endoplasmic reticulum] + H+ [endoplasmic reticulum] + NADH [endoplasmic reticulum]

13671. (No2) (HMR_1783No2)
   5.68053e-08 prot_P26439 [peroxisome] + pmet_HMR_1783 [endoplasmic reticulum] → 7alpha-hydroxycholest-4-en-3-one [endoplasmic reticulum] + H+ [endoplasmic reticulum] + NADH [endoplasmic reticulum]

13672. (No1) (HMR_1784No1)
   cholesterol [mitochondria] + H+ [mitochondria] + NADPH [mitochondria] + O2 [mitochondria] + 4.77563e-08 prot_O95992 [peroxisome] → 26-hydroxycholesterol [mitochondria] + H2O [mitochondria] + NADP+ [mitochondria]

13673. (No1) (HMR_1790No1)
   26-hydroxycholesterol [mitochondria] + NADP+ [mitochondria] + 0.00380518 prot_Q02318 [peroxisome] → 3beta-hydroxy-5-cholestenal [mitochondria] + H+ [mitochondria] + NADPH [mitochondria]

13674. (No1) (HMR_1792No1)
   3beta-hydroxy-5-cholestenal [mitochondria] + H2O [mitochondria] + NADP+ [mitochondria] + 0.00380518 prot_Q02318 [peroxisome] → 3beta-hydroxy-5-cholestene-27-oate [mitochondria] + H+ [mitochondria] + NADPH [mitochondria]

13675. (No1) (HMR_1794No1)
   3beta-hydroxy-5-cholestene-27-oate [mitochondria] + H+ [mitochondria] + NADPH [mitochondria] + O2 [mitochondria] + 0.00380518 prot_Q02318 [peroxisome] → 3beta,7alpha-dihydroxy-5-cholestenoate [mitochondria] + H2O [mitochondria] + NADP+ [mitochondria]

13676. (No1) (HMR_1796No1)
   3beta,7alpha-dihydroxy-5-cholestenoate [mitochondria] + NADP+ [mitochondria] + 0.00380518 prot_Q02318 [peroxisome] → 7alpha-hydroxy-3-oxo-4-cholestenoic acid [mitochondria] + H+ [mitochondria] + NADPH [mitochondria]

13677. (reversible) (No1) (HMR_1792_REVNo1)
   3beta-hydroxy-5-cholestene-27-oate [mitochondria] + H+ [mitochondria] + NADPH [mitochondria] + 0.00380518 prot_Q02318 [peroxisome] → 3beta-hydroxy-5-cholestenal [mitochondria] + H2O [mitochondria] + NADP+ [mitochondria]

13678. (reversible) (No1) (HMR_1790_REVNo1)
   3beta-hydroxy-5-cholestenal [mitochondria] + H+ [mitochondria] + NADPH [mitochondria] + 0.00380518 prot_Q02318 [peroxisome] → 26-hydroxycholesterol [mitochondria] + NADP+ [mitochondria]

13679. (No1) (HMR_1797No1)
   1.17702e-05 prot_P05181 [peroxisome] + pmet_HMR_1797 [cytosol] → cholest-5-ene-3beta,7alpha,27-triol [cytosol] + H2O [cytosol] + NADP+ [cytosol]

13680. (No2) (HMR_1797No2)
   0.00380518 prot_Q02318 [peroxisome] + pmet_HMR_1797 [cytosol] → cholest-5-ene-3beta,7alpha,27-triol [cytosol] + H2O [cytosol] + NADP+ [cytosol]

13681. (No1) (HMR_1798No1)
   1.17702e-05 prot_P05181 [peroxisome] + pmet_HMR_1798 [mitochondria] → cholest-5-ene-3beta,7alpha,27-triol [mitochondria] + H2O [mitochondria] + NADP+ [mitochondria]

13682. (No1) (HMR_1800No1)
   cholest-5-ene-3beta,7alpha,27-triol [mitochondria] + NADPH [mitochondria] + O2 [mitochondria] + 0.00380518 prot_Q02318 [peroxisome] → 3beta,7alpha-dihydroxy-5-cholestenoate [mitochondria] + H+ [mitochondria] + H2O [mitochondria] + NADP+ [mitochondria]

13683. (No2) (HMR_1798No2)
   0.00380518 prot_Q02318 [peroxisome] + pmet_HMR_1798 [mitochondria] → cholest-5-ene-3beta,7alpha,27-triol [mitochondria] + H2O [mitochondria] + NADP+ [mitochondria]

13684. (No1) (HMR_1802No1)
   1.17702e-05 prot_P05181 [peroxisome] + pmet_HMR_1802 [mitochondria] → 5beta-cholestane-3alpha,7alpha,12alpha,27-tetraol [mitochondria] + H2O [mitochondria] + NADP+ [mitochondria]

13685. (reversible) (No1) (HMR_1806_REVNo1)
   5beta-cholestane-3alpha,7alpha,12alpha,27-tetraol [mitochondria] + NAD+ [mitochondria] + 0.00380518 prot_Q02318 [peroxisome] → 3alpha,7alpha,12alpha-trihydroxy-5beta-cholestan-27-al [mitochondria] + H+ [mitochondria] + NADH [mitochondria]

13686. (No1) (HMR_1806No1)
   3alpha,7alpha,12alpha-trihydroxy-5beta-cholestan-27-al [mitochondria] + H+ [mitochondria] + NADH [mitochondria] + 0.00380518 prot_Q02318 [peroxisome] → 5beta-cholestane-3alpha,7alpha,12alpha,27-tetraol [mitochondria] + NAD+ [mitochondria]

13687. (No1) (HMR_1807No1)
   3alpha,7alpha,12alpha-trihydroxy-5beta-cholestan-27-al [mitochondria] + H2O [mitochondria] + 0.00380518 prot_Q02318 [peroxisome] → 5beta-cholestane-3alpha,7alpha,12alpha,27,27-pentaol [mitochondria]

13688. (reversible) (No1) (HMR_1807_REVNo1)
   5beta-cholestane-3alpha,7alpha,12alpha,27,27-pentaol [mitochondria] + 0.00380518 prot_Q02318 [peroxisome] → 3alpha,7alpha,12alpha-trihydroxy-5beta-cholestan-27-al [mitochondria] + H2O [mitochondria]

13689. (No2) (HMR_1802No2)
   0.00380518 prot_Q02318 [peroxisome] + pmet_HMR_1802 [mitochondria] → 5beta-cholestane-3alpha,7alpha,12alpha,27-tetraol [mitochondria] + H2O [mitochondria] + NADP+ [mitochondria]

13690. (No1) (HMR_1804No1)
   1.17702e-05 prot_P05181 [peroxisome] + pmet_HMR_1804 [cytosol] → 5beta-cholestane-3alpha,7alpha,12alpha,27,27-pentaol [cytosol] + H2O [cytosol] + NADP+ [cytosol]

13691. (No2) (HMR_1804No2)
   0.00380518 prot_Q02318 [peroxisome] + pmet_HMR_1804 [cytosol] → 5beta-cholestane-3alpha,7alpha,12alpha,27,27-pentaol [cytosol] + H2O [cytosol] + NADP+ [cytosol]

13692. (No1) (HMR_1805No1)
   1.17702e-05 prot_P05181 [peroxisome] + pmet_HMR_1805 [mitochondria] → 5beta-cholestane-3alpha,7alpha,12alpha,27,27-pentaol [mitochondria] + H2O [mitochondria] + NADP+ [mitochondria]

13693. (No2) (HMR_1805No2)
   0.00380518 prot_Q02318 [peroxisome] + pmet_HMR_1805 [mitochondria] → 5beta-cholestane-3alpha,7alpha,12alpha,27,27-pentaol [mitochondria] + H2O [mitochondria] + NADP+ [mitochondria]

13694. (No1) (HMR_1810No1)
   5beta-cholestan-3alpha,7alpha,12alpha-triol [endoplasmic reticulum] + H+ [endoplasmic reticulum] + NADPH [endoplasmic reticulum] + O2 [endoplasmic reticulum] + 1.17702e-05 prot_P08684 [peroxisome] → 5beta-cholestane-3alpha,7alpha,12alpha,25-tetrol [endoplasmic reticulum] + H2O [endoplasmic reticulum] + NADP+ [endoplasmic reticulum]

13695. (No1) (HMR_1811No1)
   5beta-cholestane-3alpha,7alpha,12alpha,25-tetrol [endoplasmic reticulum] + H+ [endoplasmic reticulum] + NADPH [endoplasmic reticulum] + O2 [endoplasmic reticulum] + 0.00380518 prot_Q02318 [peroxisome] → 5beta-cholestane-3alpha,7alpha,12alpha,24s,25-pentol [endoplasmic reticulum] + H2O [endoplasmic reticulum] + NADP+ [endoplasmic reticulum]

13696. (No1) (HMR_1815No1)
   5beta-cholestane-3alpha,7alpha,12alpha,25-tetrol [endoplasmic reticulum] + H+ [endoplasmic reticulum] + NADPH [endoplasmic reticulum] + O2 [endoplasmic reticulum] + 1.17702e-05 prot_P08684 [peroxisome] → 5beta-cholestane-3alpha,7alpha,12alpha,23,25-pentol [endoplasmic reticulum] + H2O [endoplasmic reticulum] + NADP+ [endoplasmic reticulum]

13697. (No1) (HMR_1817No1)
   5beta-cholestane-3alpha,7alpha,12alpha,25-tetrol [endoplasmic reticulum] + H+ [endoplasmic reticulum] + NADPH [endoplasmic reticulum] + O2 [endoplasmic reticulum] + 1.17702e-05 prot_P08684 [peroxisome] → 5beta-cholestane-3alpha,7alpha,12alpha,24r,25-pentol [endoplasmic reticulum] + H2O [endoplasmic reticulum] + NADP+ [endoplasmic reticulum]

13698. (No1) (HMR_1819No1)
   5beta-cholestane-3alpha,7alpha,12alpha,25-tetrol [endoplasmic reticulum] + H+ [endoplasmic reticulum] + NADPH [endoplasmic reticulum] + O2 [endoplasmic reticulum] + 1.17702e-05 prot_P08684 [peroxisome] → 5beta-cholestane-3alpha,7alpha,12alpha,25,27-pentol [endoplasmic reticulum] + H2O [endoplasmic reticulum] + NADP+ [endoplasmic reticulum]

13699. (No1) (HMR_1813No1)
   1.55183e-06 prot_Q9BPX1 [peroxisome] + pmet_HMR_1813 [endoplasmic reticulum] → 5beta-cholestane-3alpha,7alpha,12alpha,24s,25-pentol [endoplasmic reticulum] + NADP+ [endoplasmic reticulum]

13700. (No2) (HMR_1813No2)
   0.000972668 prot_Q9H2F3 [peroxisome] + pmet_HMR_1813 [endoplasmic reticulum] → 5beta-cholestane-3alpha,7alpha,12alpha,24s,25-pentol [endoplasmic reticulum] + NADP+ [endoplasmic reticulum]

13701. (No3) (HMR_1813No3)
   1.55183e-06 prot_Q13268 [peroxisome] + pmet_HMR_1813 [endoplasmic reticulum] → 5beta-cholestane-3alpha,7alpha,12alpha,24s,25-pentol [endoplasmic reticulum] + NADP+ [endoplasmic reticulum]

13702. (No4) (HMR_1813No4)
   1.55183e-06 prot_Q9BUP3 [peroxisome] + pmet_HMR_1813 [endoplasmic reticulum] → 5beta-cholestane-3alpha,7alpha,12alpha,24s,25-pentol [endoplasmic reticulum] + NADP+ [endoplasmic reticulum]

13703. (No5) (HMR_1813No5)
   0.00187688 prot_Q92506 [peroxisome] + pmet_HMR_1813 [endoplasmic reticulum] → 5beta-cholestane-3alpha,7alpha,12alpha,24s,25-pentol [endoplasmic reticulum] + NADP+ [endoplasmic reticulum]

13704. (No6) (HMR_1813No6)
   0.000925926 prot_Q8IZV5 [peroxisome] + pmet_HMR_1813 [endoplasmic reticulum] → 5beta-cholestane-3alpha,7alpha,12alpha,24s,25-pentol [endoplasmic reticulum] + NADP+ [endoplasmic reticulum]

13705. (No7) (HMR_1813No7)
   1.55183e-06 prot_Q5I0G3 [peroxisome] + pmet_HMR_1813 [endoplasmic reticulum] → 5beta-cholestane-3alpha,7alpha,12alpha,24s,25-pentol [endoplasmic reticulum] + NADP+ [endoplasmic reticulum]

13706. (No8) (HMR_1813No8)
   1.55183e-06 prot_Q96NR8 [peroxisome] + pmet_HMR_1813 [endoplasmic reticulum] → 5beta-cholestane-3alpha,7alpha,12alpha,24s,25-pentol [endoplasmic reticulum] + NADP+ [endoplasmic reticulum]

13707. (No9) (HMR_1813No9)
   1.55183e-06 prot_Q8N4T8 [peroxisome] + pmet_HMR_1813 [endoplasmic reticulum] → 5beta-cholestane-3alpha,7alpha,12alpha,24s,25-pentol [endoplasmic reticulum] + NADP+ [endoplasmic reticulum]

13708. (No10) (HMR_1813No10)
   1.55183e-06 prot_Q13363 [peroxisome] + pmet_HMR_1813 [endoplasmic reticulum] → 5beta-cholestane-3alpha,7alpha,12alpha,24s,25-pentol [endoplasmic reticulum] + NADP+ [endoplasmic reticulum]

13709. (No11) (HMR_1813No11)
   1.55183e-06 prot_Q8NBN7 [peroxisome] + pmet_HMR_1813 [endoplasmic reticulum] → 5beta-cholestane-3alpha,7alpha,12alpha,24s,25-pentol [endoplasmic reticulum] + NADP+ [endoplasmic reticulum]

13710. (No12) (HMR_1813No12)
   7.71605e-08 prot_Q9BUT1 [peroxisome] + pmet_HMR_1813 [endoplasmic reticulum] → 5beta-cholestane-3alpha,7alpha,12alpha,24s,25-pentol [endoplasmic reticulum] + NADP+ [endoplasmic reticulum]

13711. (No13) (HMR_1813No13)
   1.55183e-06 prot_Q7Z5J1 [peroxisome] + pmet_HMR_1813 [endoplasmic reticulum] → 5beta-cholestane-3alpha,7alpha,12alpha,24s,25-pentol [endoplasmic reticulum] + NADP+ [endoplasmic reticulum]

13712. (No14) (HMR_1813No14)
   1.55183e-06 prot_Q8NEX9 [peroxisome] + pmet_HMR_1813 [endoplasmic reticulum] → 5beta-cholestane-3alpha,7alpha,12alpha,24s,25-pentol [endoplasmic reticulum] + NADP+ [endoplasmic reticulum]

13713. (No15) (HMR_1813No15)
   0.0138889 prot_Q8N3Y7 [peroxisome] + pmet_HMR_1813 [endoplasmic reticulum] → 5beta-cholestane-3alpha,7alpha,12alpha,24s,25-pentol [endoplasmic reticulum] + NADP+ [endoplasmic reticulum]

13714. (No16) (HMR_1813No16)
   1.55183e-06 prot_P80365 [peroxisome] + pmet_HMR_1813 [endoplasmic reticulum] → 5beta-cholestane-3alpha,7alpha,12alpha,24s,25-pentol [endoplasmic reticulum] + NADP+ [endoplasmic reticulum]

13715. (No17) (HMR_1813No17)
   1.55183e-06 prot_A6NKP2 [peroxisome] + pmet_HMR_1813 [endoplasmic reticulum] → 5beta-cholestane-3alpha,7alpha,12alpha,24s,25-pentol [endoplasmic reticulum] + NADP+ [endoplasmic reticulum]

13716. (No18) (HMR_1813No18)
   1.55183e-06 prot_Q8WUS8 [peroxisome] + pmet_HMR_1813 [endoplasmic reticulum] → 5beta-cholestane-3alpha,7alpha,12alpha,24s,25-pentol [endoplasmic reticulum] + NADP+ [endoplasmic reticulum]

13717. (No19) (HMR_1813No19)
   1.55183e-06 prot_Q9NZC7 [peroxisome] + pmet_HMR_1813 [endoplasmic reticulum] → 5beta-cholestane-3alpha,7alpha,12alpha,24s,25-pentol [endoplasmic reticulum] + NADP+ [endoplasmic reticulum]

13718. (No20) (HMR_1813No20)
   0.000474834 prot_Q04828 [peroxisome] + pmet_HMR_1813 [endoplasmic reticulum] → 5beta-cholestane-3alpha,7alpha,12alpha,24s,25-pentol [endoplasmic reticulum] + NADP+ [endoplasmic reticulum]

13719. (No21) (HMR_1813No21)
   3.85802e-09 prot_P11766 [peroxisome] + pmet_HMR_1813 [endoplasmic reticulum] → 5beta-cholestane-3alpha,7alpha,12alpha,24s,25-pentol [endoplasmic reticulum] + NADP+ [endoplasmic reticulum]

13720. (No22) (HMR_1813No22)
   1.55183e-06 prot_O60218 [peroxisome] + pmet_HMR_1813 [endoplasmic reticulum] → 5beta-cholestane-3alpha,7alpha,12alpha,24s,25-pentol [endoplasmic reticulum] + NADP+ [endoplasmic reticulum]

13721. (No23) (HMR_1813No23)
   4.78927e-05 prot_Q8NBQ5 [peroxisome] + pmet_HMR_1813 [endoplasmic reticulum] → 5beta-cholestane-3alpha,7alpha,12alpha,24s,25-pentol [endoplasmic reticulum] + NADP+ [endoplasmic reticulum]

13722. (No24) (HMR_1813No24)
   0.0251915 prot_P17516 [peroxisome] + pmet_HMR_1813 [endoplasmic reticulum] → 5beta-cholestane-3alpha,7alpha,12alpha,24s,25-pentol [endoplasmic reticulum] + NADP+ [endoplasmic reticulum]

13723. (No25) (HMR_1813No25)
   4.78927e-05 prot_C9JRZ8 [peroxisome] + pmet_HMR_1813 [endoplasmic reticulum] → 5beta-cholestane-3alpha,7alpha,12alpha,24s,25-pentol [endoplasmic reticulum] + NADP+ [endoplasmic reticulum]

13724. (No26) (HMR_1813No26)
   1.55183e-06 prot_Q9HBH5 [peroxisome] + pmet_HMR_1813 [endoplasmic reticulum] → 5beta-cholestane-3alpha,7alpha,12alpha,24s,25-pentol [endoplasmic reticulum] + NADP+ [endoplasmic reticulum]

13725. (No1) (HMR_1832No1)
   0.000541126 prot_Q9Y2P5 [peroxisome] + pmet_HMR_1832 [cytosol] → AMP [cytosol] + deoxycholoyl-CoA [cytosol] + PPi [cytosol]

13726. (No2) (HMR_1832No2)
   4.59137e-06 prot_O14975 [peroxisome] + pmet_HMR_1832 [cytosol] → AMP [cytosol] + deoxycholoyl-CoA [cytosol] + PPi [cytosol]

13727. (No1) (HMR_1833No1)
   0.000541126 prot_Q9Y2P5 [peroxisome] + pmet_HMR_1833 [endoplasmic reticulum] → AMP [endoplasmic reticulum] + deoxycholoyl-CoA [endoplasmic reticulum] + PPi [endoplasmic reticulum]

13728. (No2) (HMR_1833No2)
   4.59137e-06 prot_O14975 [peroxisome] + pmet_HMR_1833 [endoplasmic reticulum] → AMP [endoplasmic reticulum] + deoxycholoyl-CoA [endoplasmic reticulum] + PPi [endoplasmic reticulum]

13729. (No1) (HMR_1840No1)
   H+ [endoplasmic reticulum] + lithocholate [endoplasmic reticulum] + NADPH [endoplasmic reticulum] + O2 [endoplasmic reticulum] + 0.000462218 prot_Q9UNU6 [peroxisome] → 3alpha,12alpha-dihydroxy-5beta-cholanate [endoplasmic reticulum] + H2O [endoplasmic reticulum] + NADP+ [endoplasmic reticulum]

13730. (No1) (HMR_3799No1)
   1.41004e-05 prot_O00154 [peroxisome] + pmet_HMR_3799 [mitochondria] → CoA [mitochondria] + propanoate [mitochondria]

13731. (No2) (HMR_3799No2)
   1.41004e-05 prot_P49753 [peroxisome] + pmet_HMR_3799 [mitochondria] → CoA [mitochondria] + propanoate [mitochondria]

13732. (No3) (HMR_3799No3)
   1.41004e-05 prot_Q14032 [peroxisome] + pmet_HMR_3799 [mitochondria] → CoA [mitochondria] + propanoate [mitochondria]

13733. (No4) (HMR_3799No4)
   1.41004e-05 prot_Q8N9L9 [peroxisome] + pmet_HMR_3799 [mitochondria] → CoA [mitochondria] + propanoate [mitochondria]

13734. (No5) (HMR_3799No5)
   1.41004e-05 prot_Q86TX2 [peroxisome] + pmet_HMR_3799 [mitochondria] → CoA [mitochondria] + propanoate [mitochondria]

13735. (No6) (HMR_3799No6)
   1.59642e-07 prot_Q3I5F7 [peroxisome] + pmet_HMR_3799 [mitochondria] → CoA [mitochondria] + propanoate [mitochondria]

13736. (No1) (HMR_3910No1)
   3.6075e-05 prot_Q5IS68 [peroxisome] + pmet_HMR_3910 [cytosol] → CO2 [cytosol] + hypotaurine [cytosol]

13737. (reversible) (No1) (HMR_4679_REVNo1)
   hypotaurine [cytosol] + 2.15471 prot_Q96SZ5 [peroxisome] → cysteamine [cytosol] + O2 [cytosol]

13738. (No1) (HMR_4679No1)
   cysteamine [cytosol] + O2 [cytosol] + 2.15471 prot_Q96SZ5 [peroxisome] → hypotaurine [cytosol]

13739. (No2) (HMR_3910No2)
   3.6075e-05 prot_Q05329 [peroxisome] + pmet_HMR_3910 [cytosol] → CO2 [cytosol] + hypotaurine [cytosol]

13740. (No3) (HMR_3910No3)
   pmet_HMR_3910 [cytosol] + 4.1213e-05 prot_Q9Y600 [peroxisome] → CO2 [cytosol] + hypotaurine [cytosol]

13741. (No1) (HMR_8065No1)
   3.6075e-05 prot_Q5IS68 [peroxisome] + pmet_HMR_8065 [cytosol] → CO2 [cytosol] + taurine [cytosol]

13742. (No2) (HMR_8065No2)
   3.6075e-05 prot_Q05329 [peroxisome] + pmet_HMR_8065 [cytosol] → CO2 [cytosol] + taurine [cytosol]

13743. (No3) (HMR_8065No3)
   4.1213e-05 prot_Q9Y600 [peroxisome] + pmet_HMR_8065 [cytosol] → CO2 [cytosol] + taurine [cytosol]

13744. (No1) (HMR_1848No1)
   0.000541126 prot_Q9Y2P5 [peroxisome] + pmet_HMR_1848 [endoplasmic reticulum] → ATP [endoplasmic reticulum] + cholate [endoplasmic reticulum] + CoA [endoplasmic reticulum]

13745. (No1) (HMR_1831No1)
   cholate [endoplasmic reticulum] + H2O [endoplasmic reticulum] + NADP+ [endoplasmic reticulum] + 0.00231481 prot_P22680 [peroxisome] → 3alpha,12alpha-dihydroxy-5beta-cholanate [endoplasmic reticulum] + H+ [endoplasmic reticulum] + NADPH [endoplasmic reticulum] + O2 [endoplasmic reticulum]

13746. (No2) (HMR_1848No2)
   4.59137e-06 prot_O14975 [peroxisome] + pmet_HMR_1848 [endoplasmic reticulum] → ATP [endoplasmic reticulum] + cholate [endoplasmic reticulum] + CoA [endoplasmic reticulum]

13747. (No1) (HMR_8262No1)
   0.0396825 prot_P19526 [peroxisome] + pmet_HMR_8262 [Golgi apparatus] → GDP [Golgi apparatus] + type I H glycolipid [Golgi apparatus]

13748. (No1) (HMR_8263No1)
   type I H glycolipid [Golgi apparatus] + UDP-N-acetyl-D-galactosamine [Golgi apparatus] + 3.80518e-05 prot_P16442 [peroxisome] → type I A glycolipid [Golgi apparatus] + UDP [Golgi apparatus]

13749. (No1) (HMR_8267No1)
   type I H glycolipid [Golgi apparatus] + UDP-galactose [Golgi apparatus] + 5.34188e-05 prot_P16442 [peroxisome] → type I B glycolipid [Golgi apparatus] + UDP [Golgi apparatus]

13750. (No2) (HMR_8262No2)
   0.0396825 prot_Q10981 [peroxisome] + pmet_HMR_8262 [Golgi apparatus] → GDP [Golgi apparatus] + type I H glycolipid [Golgi apparatus]

13751. (No1) (HMR_8264No1)
   3.46356e-05 prot_Q11128 [peroxisome] + pmet_HMR_8264 [Golgi apparatus] → fucacgalfucgalacglcgalgluside heparan sulfate [Golgi apparatus] + GDP [Golgi apparatus]

13752. (No2) (HMR_8264No2)
   3.46356e-05 prot_P51993 [peroxisome] + pmet_HMR_8264 [Golgi apparatus] → fucacgalfucgalacglcgalgluside heparan sulfate [Golgi apparatus] + GDP [Golgi apparatus]

13753. (No3) (HMR_8264No3)
   3.46356e-05 prot_P21217 [peroxisome] + pmet_HMR_8264 [Golgi apparatus] → fucacgalfucgalacglcgalgluside heparan sulfate [Golgi apparatus] + GDP [Golgi apparatus]

13754. (No1) (HMR_8268No1)
   3.46356e-05 prot_Q11128 [peroxisome] + pmet_HMR_8268 [Golgi apparatus] → fucgalfucgalacglcgalgluside heparan sulfate [Golgi apparatus] + GDP [Golgi apparatus]

13755. (No2) (HMR_8268No2)
   3.46356e-05 prot_P51993 [peroxisome] + pmet_HMR_8268 [Golgi apparatus] → fucgalfucgalacglcgalgluside heparan sulfate [Golgi apparatus] + GDP [Golgi apparatus]

13756. (No3) (HMR_8268No3)
   3.46356e-05 prot_P21217 [peroxisome] + pmet_HMR_8268 [Golgi apparatus] → fucgalfucgalacglcgalgluside heparan sulfate [Golgi apparatus] + GDP [Golgi apparatus]

13757. (No1) (HMR_8271No1)
   3.46356e-05 prot_Q11128 [peroxisome] + pmet_HMR_8271 [Golgi apparatus] → GDP [Golgi apparatus] + glycolipid [Golgi apparatus]

13758. (No2) (HMR_8271No2)
   3.46356e-05 prot_P51993 [peroxisome] + pmet_HMR_8271 [Golgi apparatus] → GDP [Golgi apparatus] + glycolipid [Golgi apparatus]

13759. (No3) (HMR_8271No3)
   3.46356e-05 prot_P21217 [peroxisome] + pmet_HMR_8271 [Golgi apparatus] → GDP [Golgi apparatus] + glycolipid [Golgi apparatus]

13760. (No1) (HMR_8274No1)
   3.46356e-05 prot_Q11128 [peroxisome] + pmet_HMR_8274 [Golgi apparatus] → GDP [Golgi apparatus] + glycolipid [Golgi apparatus]

13761. (No2) (HMR_8274No2)
   3.46356e-05 prot_P51993 [peroxisome] + pmet_HMR_8274 [Golgi apparatus] → GDP [Golgi apparatus] + glycolipid [Golgi apparatus]

13762. (No3) (HMR_8274No3)
   3.46356e-05 prot_P21217 [peroxisome] + pmet_HMR_8274 [Golgi apparatus] → GDP [Golgi apparatus] + glycolipid [Golgi apparatus]

13763. (No1) (HMR_8280No1)
   0.0396825 prot_P19526 [peroxisome] + pmet_HMR_8280 [Golgi apparatus] → GDP [Golgi apparatus] + type II H glycolipid [Golgi apparatus]

13764. (No1) (HMR_8281No1)
   type II H glycolipid [Golgi apparatus] + UDP-galactose [Golgi apparatus] + 5.34188e-05 prot_P16442 [peroxisome] → galfuc12gal14acglcgalgluside heparan sulfate [Golgi apparatus] + UDP [Golgi apparatus]

13765. (No1) (HMR_8284No1)
   type II H glycolipid [Golgi apparatus] + UDP-N-acetyl-D-galactosamine [Golgi apparatus] + 3.80518e-05 prot_P16442 [peroxisome] → acgalfuc12gal14acglcgalgluside heparan sulfate [Golgi apparatus] + UDP [Golgi apparatus]

13766. (No1) (HMR_8285No1)
   acgalfuc12gal14acglcgalgluside heparan sulfate [Golgi apparatus] + UDP-galactose [Golgi apparatus] + 6.29786 prot_Q9Y2A9 [peroxisome] → galacgalfuc12gal14acglcgalgluside heparan sulfate [Golgi apparatus] + UDP [Golgi apparatus]

13767. (No1) (HMR_8287No1)
   GDP-L-fucose [Golgi apparatus] + type II H glycolipid [Golgi apparatus] + 0.0396825 prot_Q9Y231 [peroxisome] → GDP [Golgi apparatus] + glycolipid [Golgi apparatus]

13768. (No2) (HMR_8280No2)
   0.0396825 prot_Q10981 [peroxisome] + pmet_HMR_8280 [Golgi apparatus] → GDP [Golgi apparatus] + type II H glycolipid [Golgi apparatus]

13769. (No1) (HMR_8286No1)
   0.0396825 prot_P19526 [peroxisome] + pmet_HMR_8286 [Golgi apparatus] → GDP [Golgi apparatus] + type III H glycolipid [Golgi apparatus]

13770. (No1) (HMR_8288No1)
   type III H glycolipid [Golgi apparatus] + UDP-N-acetyl-D-galactosamine [Golgi apparatus] + 3.80518e-05 prot_P16442 [peroxisome] → type III A glycolipid [Golgi apparatus] + UDP [Golgi apparatus]

13771. (No2) (HMR_8286No2)
   0.0396825 prot_Q10981 [peroxisome] + pmet_HMR_8286 [Golgi apparatus] → GDP [Golgi apparatus] + type III H glycolipid [Golgi apparatus]

13772. (No1) (HMR_8291No1)
   0.0396825 prot_P19526 [peroxisome] + pmet_HMR_8291 [Golgi apparatus] → GDP [Golgi apparatus] + VI2Fuc-nLc6 [Golgi apparatus]

13773. (No1) (HMR_8292No1)
   UDP-N-acetyl-D-galactosamine [Golgi apparatus] + VI2Fuc-nLc6 [Golgi apparatus] + 3.80518e-05 prot_P16442 [peroxisome] → acgalfucgalacglcgal14acglcgalgluside heparan sulfate [Golgi apparatus] + UDP [Golgi apparatus]

13774. (No1) (HMR_8293No1)
   acgalfucgalacglcgal14acglcgalgluside heparan sulfate [Golgi apparatus] + UDP-galactose [Golgi apparatus] + 6.29786 prot_Q9Y2A9 [peroxisome] → galacgalfucgalacglcgal14acglcgalgluside heparan sulfate [Golgi apparatus] + UDP [Golgi apparatus]

13775. (No1) (HMR_8298No1)
   UDP-galactose [Golgi apparatus] + VI2Fuc-nLc6 [Golgi apparatus] + 5.34188e-05 prot_P16442 [peroxisome] → galfucgalacglcgal14acglcgalgluside heparan sulfate [Golgi apparatus] + UDP [Golgi apparatus]

13776. (No1) (HMR_8330No1)
   GDP-L-fucose [Golgi apparatus] + VI2Fuc-nLc6 [Golgi apparatus] + 0.0396825 prot_Q9Y231 [peroxisome] → fucfucgalacglcgal14acglcgalgluside heparan sulfate [Golgi apparatus] + GDP [Golgi apparatus]

13777. (No1) (HMR_8331No1)
   fucfucgalacglcgal14acglcgalgluside heparan sulfate [Golgi apparatus] + GDP-L-fucose [Golgi apparatus] + 0.0396825 prot_Q9Y231 [peroxisome] → fucfucfucgalacglcgal14acglcgalgluside heparan sulfate [Golgi apparatus] + GDP [Golgi apparatus]

13778. (No2) (HMR_8291No2)
   0.0396825 prot_Q10981 [peroxisome] + pmet_HMR_8291 [Golgi apparatus] → GDP [Golgi apparatus] + VI2Fuc-nLc6 [Golgi apparatus]

13779. (No1) (HMR_8294No1)
   0.0396825 prot_P19526 [peroxisome] + pmet_HMR_8294 [Golgi apparatus] → fucgalacgalfucgalacglcgal14acglcgalgluside heparan sulfate [Golgi apparatus] + GDP [Golgi apparatus]

13780. (No1) (HMR_8295No1)
   fucgalacgalfucgalacglcgal14acglcgalgluside heparan sulfate [Golgi apparatus] + UDP-N-acetyl-D-galactosamine [Golgi apparatus] + 3.80518e-05 prot_P16442 [peroxisome] → type IIIAb [Golgi apparatus] + UDP [Golgi apparatus]

13781. (No2) (HMR_8294No2)
   0.0396825 prot_Q10981 [peroxisome] + pmet_HMR_8294 [Golgi apparatus] → fucgalacgalfucgalacglcgal14acglcgalgluside heparan sulfate [Golgi apparatus] + GDP [Golgi apparatus]

13782. (No1) (HMR_8301No1)
   0.0793651 prot_P19526 [peroxisome] + pmet_HMR_8301 [Golgi apparatus] → fucfucgalacglcgalacglcgal14acglcgalgluside heparan sulfate [Golgi apparatus] + 2 GDP [Golgi apparatus]